One subsystem of blankName (saracardoso/Metabolic_Models), a genome-scale metabolic model of Homo sapiens: 572 reactions and 55 genes (part 2 of 4).

- 6'-beta-carboxy-simvastatin-lactone form [cytosol] => 6'-beta-carboxy-simvastatin-lactone form [endoplasmic reticulum]. 6CSMVitr, no gene assigned. Closed in the default model.
- 6'-beta-hydroxy-methyl-simvastatin-lactone form [cytosol] => 6'-beta-hydroxy-methyl-simvastatin-lactone form [endoplasmic reticulum]. 6HMSMVitr, no gene assigned. Closed in the default model.
- 6-hydroxy-fluvastatin [cytosol] => 6-hydroxy-fluvastatin [endoplasmic reticulum]. 6OHFVSitr, no gene assigned. Closed in the default model.
- 6-hydroxy-fluvastatin-glucuronide [cytosol] => 6-hydroxy-fluvastatin-glucuronide [endoplasmic reticulum]. 6OHFVSGLUitr, no gene assigned. Closed in the default model.
- AM1Ac (cyclosporine) [cytosol] => AM1Ac (cyclosporine) [endoplasmic reticulum]. AM1ACCSitr, no gene assigned. Closed in the default model.
- AM1c-glucuronide (cyclosporine) [cytosol] => AM1c-glucuronide (cyclosporine) [endoplasmic reticulum]. AM1CGLCitr, no gene assigned. Closed in the default model.
- S-carboxy ibuprofen glucuronide [cytosol] => S-carboxy ibuprofen glucuronide [endoplasmic reticulum]. CARIBUPGLU_Sitr, no gene assigned. Closed in the default model.
- cerivastatin-M31 [cytosol] => cerivastatin-M31 [endoplasmic reticulum]. CRVSM31itr, no gene assigned. Closed in the default model.
- deoxy-fluvastatin-dinor [cytosol] => deoxy-fluvastatin-dinor [peroxisome]. DEOXFVSitx, no gene assigned. Closed in the default model.
- N-desisopropyl-fluvastatin [cytosol] => N-desisopropyl-fluvastatin [endoplasmic reticulum]. DESFVSitr, no gene assigned. Closed in the default model.
- 31-O-Desmethyl,19-Hydroxy,37, 39-Epoxy-tacrolimus [cytosol] => 31-O-Desmethyl,19-Hydroxy,37, 39-Epoxy-tacrolimus [endoplasmic reticulum]. EPOXTACitr, no gene assigned. Closed in the default model.
- des-isopropyl-dihydro-fluvastatin-tetranor [cytosol] => des-isopropyl-dihydro-fluvastatin-tetranor [endoplasmic reticulum]. FVSTETitr, no gene assigned. Closed in the default model.
- UDP-glucuronate + des-isopropyl-dihydro-fluvastatin-tetranor => H+ + UDP + des-isopropyl-dihydro-fluvastatin-tetranor-glucuronide in the endoplasmic reticulum. glucuronidation of des-isopropyl-dihydro-fluvastatin-tetranor, no gene assigned. PMID 8104114. Closed in the default model.
- des-isopropyl-dihydro-fluvastatin-tetranor-glucuronide [cytosol] => des-isopropyl-dihydro-fluvastatin-tetranor-glucuronide [endoplasmic reticulum]. FVSTETGLUitr, no gene assigned. Closed in the default model.
- glucuronide-conjugate of 3-methoxy-acetaminophen [cytosol] => glucuronide-conjugate of 3-methoxy-acetaminophen [endoplasmic reticulum]. GLC3MEACPitr, no gene assigned. Closed in the default model.
- glucuronide-thiomethyl-acetaminophen conjugate [cytosol] => glucuronide-thiomethyl-acetaminophen conjugate [endoplasmic reticulum]. GTACMPitr, no gene assigned. Closed in the default model.
- Losartan-N1-glucuronide [cytosol] => Losartan-N1-glucuronide [endoplasmic reticulum]. LSTN1GLUCitr, no gene assigned. Closed in the default model.
- Losartan-M1 [cytosol] => Losartan-M1 [endoplasmic reticulum]. LSTNM1itr, no gene assigned. Closed in the default model.
- Losartan-M2 [cytosol] => Losartan-M2 [endoplasmic reticulum]. LSTNM2itr, no gene assigned. Closed in the default model.
- Losartan-M4 (glucuronide derivative) [cytosol] => Losartan-M4 (glucuronide derivative) [endoplasmic reticulum]. LSTNM4itr, no gene assigned. Closed in the default model.
- Losartan-M5 [cytosol] => Losartan-M5 [endoplasmic reticulum]. LSTNM5itr, no gene assigned. Closed in the default model.
- N-desmethyl-rosuvastatin [cytosol] => N-desmethyl-rosuvastatin [endoplasmic reticulum]. NDERSVitr, no gene assigned. Closed in the default model.
- pitavastatin-M3 [cytosol] => pitavastatin-M3 [endoplasmic reticulum]. PTVSTM3itr, no gene assigned. Closed in the default model.
- rosuvastatin-5S-lactone [cytosol] => rosuvastatin-5S-lactone [endoplasmic reticulum]. RSVLACitr, no gene assigned. Closed in the default model.
- Torasemide-M3 [cytosol] => Torasemide-M3 [endoplasmic reticulum]. TMDM3itr, no gene assigned. Closed in the default model.
- Torasemide-M5 [cytosol] => Torasemide-M5 [endoplasmic reticulum]. TMDM5itr, no gene assigned. Closed in the default model.
- thiomethyl-sulphoxide-acetaminophen-glucuronide [cytosol] => thiomethyl-sulphoxide-acetaminophen-glucuronide [endoplasmic reticulum]. TSACMGLUCitr, no gene assigned. Closed in the default model.
- H2O2 [endoplasmic reticulum] => H2O2 [cytosol]. H2O2itr, no gene assigned. Closed in the default model.
- H2O + NAD+ + UDP-glucuronate => CO2 + NADH + udp-ribose in the cytosol. UDPRIBc, no gene assigned. Closed in the default model.
- PAPS [endoplasmic reticulum] => PAPS [cytosol]. PAPSitr, no gene assigned. Closed in the default model.
- PAPS + acetaminophen/paracetamol => H+ + PAP + sulphate-conjugate-acetaminophen in the cytosol. sulphation of acetaminophen in hepatocytes (EC 2.8.2.1), encoded by SULT1A1. PMID 2088871, 11535246, 9194521, 11215692. Closed in the default model.
- ATP [cytosol] + H2O [cytosol] + sulphate-conjugate-acetaminophen [cytosol] => ADP [cytosol] + H+ [cytosol] + Pi [cytosol] + sulphate-conjugate-acetaminophen [extracellular]. efflux of acetaminophen-sulphate into hepatic vein, encoded by ABCC3 or ABCC4. PMID 17640958. Closed in the default model.
- PAPS + cyclosporine => H+ + PAP + cyclosporine-sulphate in the cytosol. conjugation of cyclosporine with sulphate for excretion in hepatocytes, no gene assigned. PMID 8361996. Closed in the default model.
- ATP [cytosol] + H2O [cytosol] + cyclosporine-sulphate [cytosol] => ADP [cytosol] + H+ [cytosol] + Pi [cytosol] + cyclosporine-sulphate [extracellular]. efflux of cyclosporine-sulphate into bile, no gene assigned. PMID 8361996, 8595701, 3276417, 1788988. Closed in the default model.
- cyclosporine-sulphate [cytosol] => cyclosporine-sulphate [extracellular]. efflux of cyclosporine-sulphate into hepatic vein, no gene assigned. PMID 8361996, 8595701, 3276417, 1788988. Closed in the default model.
- PAPS + thiomethyl-conjugate-acetaminophen => H+ + PAP + sulphate-conjugate of thiomethyl-acetaminophen in the cytosol. sulphation of thiomethyl-acetaminophen conjugate in hepatocytes, no gene assigned. PMID 1026559. Closed in the default model.
- ATP [cytosol] + H2O [cytosol] + sulphate-conjugate of thiomethyl-acetaminophen [cytosol] => ADP [cytosol] + H+ [cytosol] + Pi [cytosol] + sulphate-conjugate of thiomethyl-acetaminophen [extracellular]. efflux of sulphate-thiomethyl-acetaminophen conjugate into hepatic vein, no gene assigned. PMID 1026559, 11215692. Closed in the default model.
- PAPS + thiomethyl-sulphoxide-conjugate-acetaminophen => H+ + PAP + thiomethyl-sulphoxide-acetaminophen-sulphate in the cytosol. sulphation of thiomethyl-sulphoxide-conjugate of acetaminophen in hepatocytes, no gene assigned. PMID 1026559. Closed in the default model.
- ATP [cytosol] + H2O [cytosol] + thiomethyl-sulphoxide-acetaminophen-sulphate [cytosol] => ADP [cytosol] + H+ [cytosol] + Pi [cytosol] + thiomethyl-sulphoxide-acetaminophen-sulphate [extracellular]. efflux of thiomethyl-sulphoxide-acetaminophen-sulphate into hepatic vein, no gene assigned. PMID 1026559, 11215692. Closed in the default model.
- H+ + NADPH + O2 + Tacrolimus => H2O + NADP+ + 12-HT or M-VI, 12-hydroxy tacrolimus in the endoplasmic reticulum. oxidation of tacrolimus in hepatocytes (EC 1.14.13.-, 1.14.14.1), encoded by CYP3A5 or CYP3A4. PMID 16501005, 12190331, 7536652, 1382896, 17965516. Closed in the default model.
- 12-HT or M-VI, 12-hydroxy tacrolimus [endoplasmic reticulum] => 12-HT or M-VI, 12-hydroxy tacrolimus [cytosol]. 12HTACRitr, no gene assigned. Closed in the default model.
- ATP [cytosol] + H2O [cytosol] + 12-HT or M-VI, 12-hydroxy tacrolimus [cytosol] => ADP [cytosol] + H+ [cytosol] + Pi [cytosol] + 12-HT or M-VI, 12-hydroxy tacrolimus [extracellular]. efflux of 12-hydroxy tacrolimus into intestinal lumen by ABC transporter, no gene assigned. PMID 12190331. Closed in the default model.
- 12-HT or M-VI, 12-hydroxy tacrolimus [cytosol] => 12-HT or M-VI, 12-hydroxy tacrolimus [extracellular]. exit of 12-hydroxy tacrolimus into portal blood, no gene assigned. PMID 12676880, 8732283, 12676880. Closed in the default model.
- H+ + SAH + 13-O-desmethyl tacrolimus, 13-DMT or M-I => SAM + 13,31-O-Didesmethyl-tacrolimus in the endoplasmic reticulum. demethylation of 13-O-desmethyl-tacrolimus to 13,31-O-Didesmethyl-tacrolimus in hepatocytes, no gene assigned. PMID 12190331, 7536652, 17965516. Closed in the default model.
- 13,31-O-Didesmethyl-tacrolimus [endoplasmic reticulum] => 13,31-O-Didesmethyl-tacrolimus [cytosol]. 13HTACRitr, no gene assigned. Closed in the default model.
- ATP [cytosol] + H2O [cytosol] + 13,31-O-Didesmethyl-tacrolimus [cytosol] => ADP [cytosol] + H+ [cytosol] + Pi [cytosol] + 13,31-O-Didesmethyl-tacrolimus [extracellular]. efflux of 13,31-O-Didesmethyl-tacrolimus into bile, no gene assigned. PMID 10348790, 17965516, 12190331, 7534100. Closed in the default model.
- 13,31-O-Didesmethyl-tacrolimus [cytosol] => 13,31-O-Didesmethyl-tacrolimus [extracellular]. exit of 13,31-O-Didesmethyl-tacrolimus into hepatic vein, no gene assigned. PMID 10348790, 17965516, 12190331, 7534100. Closed in the default model.
- H+ + SAH + 31-DMT or M-II, 31-O-desmethyl tacrolimus => SAM + 13,31-O-Didesmethyl-tacrolimus in the endoplasmic reticulum. demethylation of 31-O-desmethyl-tacrolimus to 13,31-O-Didesmethyl-tacrolimus in hepatocytes, no gene assigned. PMID 12190331, 7536652, 17965516. Closed in the default model.
- H+ + SAH + Tacrolimus => SAM + 13-O-desmethyl tacrolimus, 13-DMT or M-I in the endoplasmic reticulum. demthylation of tacrolimus to 13-O-desmethyl tacrolimus in hepatocytes, no gene assigned. PMID 16501005, 12190331, 7536652, 1382896. Closed in the default model.
- H+ + SAH + 13-O-desmethyl tacrolimus, 13-DMT or M-I => SAM + 13,15-O-didesmethyl tacrolimus in the endoplasmic reticulum. demthylation of 13-O-desmethyl tacrolimus to 13,15-O-didesmethyl tacrolimus in hepatocytes, no gene assigned. PMID 16501005, 12190331, 7536652, 1382896. Closed in the default model.
- 13,15-O-didesmethyl tacrolimus [endoplasmic reticulum] => 13,15-O-didesmethyl tacrolimus [cytosol]. 1513TACRitr, no gene assigned. Closed in the default model.
- ATP [cytosol] + H2O [cytosol] + 13,15-O-didesmethyl tacrolimus [cytosol] => ADP [cytosol] + H+ [cytosol] + Pi [cytosol] + 13,15-O-didesmethyl tacrolimus [extracellular]. efflux of 13,15-O-didesmethyl tacrolimus into intestinal lumen by ABC transporter, no gene assigned. PMID 12190331. Closed in the default model.
- 13,15-O-didesmethyl tacrolimus [cytosol] => 13,15-O-didesmethyl tacrolimus [extracellular]. exit of 13,15-O-didesmethyl tacrolimus into portal blood, no gene assigned. PMID 12676880, 8732283, 12676880. Closed in the default model.
- 13-O-desmethyl tacrolimus, 13-DMT or M-I [endoplasmic reticulum] => 13-O-desmethyl tacrolimus, 13-DMT or M-I [cytosol]. 13DMTitr, no gene assigned. Closed in the default model.
- ATP [cytosol] + H2O [cytosol] + 13-O-desmethyl tacrolimus, 13-DMT or M-I [cytosol] => ADP [cytosol] + H+ [cytosol] + Pi [cytosol] + 13-O-desmethyl tacrolimus, 13-DMT or M-I [extracellular]. efflux of 13-O-desmethyl tacrolimus into intestinal lumen by ABC transporter, no gene assigned. PMID 12190331. Closed in the default model.
- 13-O-desmethyl tacrolimus, 13-DMT or M-I [cytosol] => 13-O-desmethyl tacrolimus, 13-DMT or M-I [extracellular]. exit of 13-O-desmethyl tacrolimus into portal blood, no gene assigned. PMID 12676880, 8732283, 12676880. Closed in the default model.
- H+ + NADPH + O2 + 4-OH-midazolam => H2O + NADP+ + 1,4-Dihydroxy-midazolam in the endoplasmic reticulum. oxidation of 4-OH-midazolam to 1,4-Dihydroxy-midazolam in hepatocytes (EC 1.14.13.-, 1.14.14.1), encoded by CYP3A5 or CYP3A4. PMID 8689807, 3196361, 8185679, 18256203, 17635335. Closed in the default model.
- 1,4-Dihydroxy-midazolam [endoplasmic reticulum] => 1,4-Dihydroxy-midazolam [cytosol]. 14HMDZitr, no gene assigned. Closed in the default model.
- 1,4-Dihydroxy-midazolam [cytosol] => 1,4-Dihydroxy-midazolam [extracellular]. efflux of 1,4-Dihydroxy-midazolam into hepatic vein, no gene assigned. PMID 18256203, 7199324. Closed in the default model.
- H+ + NADPH + O2 + 1'-OH-midazolam => H2O + NADP+ + 1,4-Dihydroxy-midazolam in the endoplasmic reticulum. oxidation of 1-OH-midazolam to 1,4-Dihydroxy-midazolam in hepatocytes (EC 1.14.13.-, 1.14.14.1), encoded by CYP3A5 or CYP3A4. PMID 8689807, 3196361, 8185679, 18256203, 17635335. Closed in the default model.
- H+ + SAH + 15-DMT or M-III, 15-O-desmethyl tacrolimus => SAM + 13,15-O-didesmethyl tacrolimus in the endoplasmic reticulum. demthylation of 15-O-desmethyl tacrolimus to 13,15-O-didesmethyl tacrolimus in hepatocytes, no gene assigned. PMID 12190331, 7536652, 17965516. Closed in the default model.
- H+ + SAH + 15-DMT or M-III, 15-O-desmethyl tacrolimus => SAM + 15,31-O-Didesmethyl-tacrolimus in the endoplasmic reticulum. demethylation of 15-O-desmethyl tacrolimus to 15, 31-O-Didesmethyl-tacrolimus in hepatocytes, no gene assigned. PMID 12190331, 7536652, 17965516. Closed in the default model.
- 15,31-O-Didesmethyl-tacrolimus [endoplasmic reticulum] => 15,31-O-Didesmethyl-tacrolimus [cytosol]. 1531TACRitr, no gene assigned. Closed in the default model.
- ATP [cytosol] + H2O [cytosol] + 15,31-O-Didesmethyl-tacrolimus [cytosol] => ADP [cytosol] + H+ [cytosol] + Pi [cytosol] + 15,31-O-Didesmethyl-tacrolimus [extracellular]. efflux of 15, 31-O-Didesmethyl-tacrolimus into bile, no gene assigned. PMID 10348790, 17965516, 12190331, 7534100. Closed in the default model.
- 15,31-O-Didesmethyl-tacrolimus [cytosol] => 15,31-O-Didesmethyl-tacrolimus [extracellular]. exit of 15, 31-O-Didesmethyl-tacrolimus into hepatic vein, no gene assigned. PMID 10348790, 17965516, 12190331, 7534100. Closed in the default model.
- H+ + SAH + 31-DMT or M-II, 31-O-desmethyl tacrolimus => SAM + 15,31-O-Didesmethyl-tacrolimus in the endoplasmic reticulum. demethylation of 31-O-desmethyl tacrolimus to 15, 31-O-Didesmethyl-tacrolimus in hepatocytes, no gene assigned. PMID 12190331, 7536652, 17965516. Closed in the default model.
- H+ + SAH + Tacrolimus => SAM + 15-DMT or M-III, 15-O-desmethyl tacrolimus in the endoplasmic reticulum. demethylation of tacrolimus to 15-O-desmethyl tacrolimus in hepatocytes, no gene assigned. PMID 16501005, 12190331, 7536652, 1382896. Closed in the default model.
- 15-DMT or M-III, 15-O-desmethyl tacrolimus [endoplasmic reticulum] => 15-DMT or M-III, 15-O-desmethyl tacrolimus [cytosol]. 15DMTitr, no gene assigned. Closed in the default model.
- ATP [cytosol] + H2O [cytosol] + 15-DMT or M-III, 15-O-desmethyl tacrolimus [cytosol] => ADP [cytosol] + H+ [cytosol] + Pi [cytosol] + 15-DMT or M-III, 15-O-desmethyl tacrolimus [extracellular]. efflux of 15-O-desmethyl tacrolimus into intestinal lumen by ABC transporter, no gene assigned. PMID 12190331. Closed in the default model.
- 15-DMT or M-III, 15-O-desmethyl tacrolimus [cytosol] => 15-DMT or M-III, 15-O-desmethyl tacrolimus [extracellular]. exit of 15-O-desmethyl tacrolimus into portal blood, no gene assigned. PMID 12676880, 8732283, 12676880. Closed in the default model.
- UDP-glucuronate + 1'-OH-midazolam => H+ + UDP + 1'-OH-midazolam-glucuronide in the endoplasmic reticulum. glucuronidation of 1-OH-midazolam in enterocytes, encoded by UGT2B4 or UGT2B7 or UGT1A4. PMID 17998299. Closed in the default model.
- 1'-OH-midazolam-glucuronide [endoplasmic reticulum] => 1'-OH-midazolam-glucuronide [cytosol]. 1HMDGLUCitr, no gene assigned. Closed in the default model.
- H+ + NADPH + O2 + Midazolam => H2O + NADP+ + 1'-OH-midazolam in the endoplasmic reticulum. oxidation of midazolam to 1-OH-midazolam in hepatocytes (EC 1.14.13.-, 1.14.14.1), encoded by CYP3A5 or CYP3A4. PMID 8689807, 3196361, 8185679, 18256203, 17635335. Closed in the default model.
- 1'-OH-midazolam [endoplasmic reticulum] => 1'-OH-midazolam [cytosol]. 1OHMDZitr, no gene assigned. Closed in the default model.
- 1'-OH-midazolam [cytosol] => 1'-OH-midazolam [extracellular]. efflux of 1-OH-midazolam into portal blood, no gene assigned. PMID 17498391. Closed in the default model.
- ATP + 2-hydroxy-atorvastatin-acid / ortho-hydroxy-atorvastatin acid => AMP + PPi + 2-hydroxy-atorvastatin-lactone / ortho-hydroxy-atorvastatin lactone in the cytosol. conversion of 2-hydroxy-atorvastatin-acid to its lactone form in hepatocytes, no gene assigned. PMID 11038166, 14531725, 11950779. Closed in the default model.
- H2O + 2-hydroxy-atorvastatin-lactone / ortho-hydroxy-atorvastatin lactone => H+ + 2-hydroxy-atorvastatin-acid / ortho-hydroxy-atorvastatin acid in the cytosol. conversion of 2-hydroxy-atorvastatin-lactone to its acid form in hepatocytes (EC 3.1.1.2), encoded by PON3. PMID 11038166, 14531725, 11950779. Closed in the default model.
- ATP [cytosol] + H2O [cytosol] + 2-hydroxy-atorvastatin-acid / ortho-hydroxy-atorvastatin acid [cytosol] => ADP [cytosol] + H+ [cytosol] + Pi [cytosol] + 2-hydroxy-atorvastatin-acid / ortho-hydroxy-atorvastatin acid [extracellular]. efflux of 2-hydroxy-atorvastatin-acid into bile, encoded by ABCC2 or ABCB1. PMID 17470524, 16258024. Closed in the default model.
- HCO3- [cytosol] + 2-hydroxy-atorvastatin-acid / ortho-hydroxy-atorvastatin acid [extracellular] => HCO3- [extracellular] + 2-hydroxy-atorvastatin-acid / ortho-hydroxy-atorvastatin acid [cytosol]. uptake of 2-hydroxy-atorvastatin-acid into hepatocytes, encoded by SLCO1B1 or SLCO2B1. Closed in the default model.
- 2-hydroxy-atorvastatin-acid / ortho-hydroxy-atorvastatin acid [cytosol] => 2-hydroxy-atorvastatin-acid / ortho-hydroxy-atorvastatin acid [extracellular]. efflux of 2-hydroxy-atorvastatin-acid into portal blood, no gene assigned. PMID 14531725, 9804052, 12036392, 18720283. Closed in the default model.
- ATP [cytosol] + H2O [cytosol] + 2-hydroxy-atorvastatin-lactone / ortho-hydroxy-atorvastatin lactone [cytosol] => ADP [cytosol] + H+ [cytosol] + Pi [cytosol] + 2-hydroxy-atorvastatin-lactone / ortho-hydroxy-atorvastatin lactone [extracellular]. efflux of 2-hydroxy-atorvastatin-lactone into bile, encoded by ABCC2 or ABCB1. PMID 17470524, 16258024. Closed in the default model.
- HCO3- [cytosol] + 2-hydroxy-atorvastatin-lactone / ortho-hydroxy-atorvastatin lactone [extracellular] => HCO3- [extracellular] + 2-hydroxy-atorvastatin-lactone / ortho-hydroxy-atorvastatin lactone [cytosol]. uptake of 2-hydroxy-atorvastatin-lactone into hepatocytes, encoded by SLCO1B1 or SLCO2B1. Closed in the default model.
- 2-hydroxy-atorvastatin-lactone / ortho-hydroxy-atorvastatin lactone [cytosol] => 2-hydroxy-atorvastatin-lactone / ortho-hydroxy-atorvastatin lactone [extracellular]. efflux of 2-hydroxy-atorvastatin-lactone into portal blood, no gene assigned. PMID 14531725, 9804052, 12036392, 18720283. Closed in the default model.
- UDP-glucuronate + 2-hydroxy-atorvastatin-acid / ortho-hydroxy-atorvastatin acid => UDP + 2-hydroxy-atorvastatin-acyl-glucuronide in the endoplasmic reticulum. glucuronidation of 2-hydroxy-atorvastatin-acid in hepatocytes (EC 2.4.1.17), encoded by UGT1A3 or UGT1A4. PMID 17470524, 16258024. Closed in the default model.
- 2-hydroxy-atorvastatin-acyl-glucuronide [endoplasmic reticulum] => 2-hydroxy-atorvastatin-acyl-glucuronide [cytosol]. 2HATVACIDGLUCitr, no gene assigned. Closed in the default model.
- ATP [cytosol] + H2O [cytosol] + 2-hydroxy-atorvastatin-acyl-glucuronide [cytosol] => ADP [cytosol] + H+ [cytosol] + Pi [cytosol] + 2-hydroxy-atorvastatin-acyl-glucuronide [extracellular]. efflux of 2-hydroxy-atorvastatin-acyl-glucuronide into bile, encoded by ABCC2 or ABCB1. PMID 17470524, 16258024. Closed in the default model.
- H+ + NADPH + O2 + atorvastatin-acid => H2O + NADP+ + 2-hydroxy-atorvastatin-acid / ortho-hydroxy-atorvastatin acid in the endoplasmic reticulum. oxidation of atorvastatin acid to 2-hydroxy-atorvastatin-acid in hepatocytes (EC 1.14.13.-, 1.14.14.1), encoded by CYP3A5 or CYP2C8 or CYP3A4. PMID 14531725, 9804052, 12036392, 15998357, 16388406, 18720283. Closed in the default model.
- 2-hydroxy-atorvastatin-acid / ortho-hydroxy-atorvastatin acid [endoplasmic reticulum] => 2-hydroxy-atorvastatin-acid / ortho-hydroxy-atorvastatin acid [cytosol]. 2HATVACIDitr, no gene assigned. Closed in the default model.
- UDP-glucuronate + 2-hydroxy-atorvastatin-lactone / ortho-hydroxy-atorvastatin lactone => H+ + UDP + 2-hydroxy-atorvastatin-lactone-glucuronide in the endoplasmic reticulum. glucuronidation of 2-hydroxy-atorvastatin-lactone in hepatocytes (EC 2.4.1.17), encoded by UGT1A3 or UGT1A4. PMID 17470524, 16258024. Closed in the default model.
- 2-hydroxy-atorvastatin-lactone-glucuronide [endoplasmic reticulum] => 2-hydroxy-atorvastatin-lactone-glucuronide [cytosol]. 2HATVLACGLUCitr, no gene assigned. Closed in the default model.
- ATP [cytosol] + H2O [cytosol] + 2-hydroxy-atorvastatin-lactone-glucuronide [cytosol] => ADP [cytosol] + H+ [cytosol] + Pi [cytosol] + 2-hydroxy-atorvastatin-lactone-glucuronide [extracellular]. efflux of 2-hydroxy-atorvastatin-lactone-glucuronide into bile, encoded by ABCC2 or ABCB1. PMID 17470524, 16258024. Closed in the default model.
- H+ + NADPH + O2 + atorvastatin-lactone => H2O + NADP+ + 2-hydroxy-atorvastatin-lactone / ortho-hydroxy-atorvastatin lactone in the endoplasmic reticulum. oxidation of atorvastatin lactone to 2-hydroxy-atorvastatin-lactone in hepatocytes (EC 1.14.13.-, 1.14.14.1), encoded by CYP3A5 or CYP3A4. PMID 14531725, 9804052, 12036392, 15998357, 16388406, 18720283. Closed in the default model.
- H+ + SAH + Tacrolimus => SAM + 31-DMT or M-II, 31-O-desmethyl tacrolimus in the endoplasmic reticulum. demethylation of tacrolimus to 31-O-desmethyl tacrolimus in hepatocytes, no gene assigned. PMID 16501005, 12190331, 7536652, 1382896. Closed in the default model.
- 31-DMT or M-II, 31-O-desmethyl tacrolimus [endoplasmic reticulum] => 31-DMT or M-II, 31-O-desmethyl tacrolimus [cytosol]. 31DMTitr, no gene assigned. Closed in the default model.
- ATP [cytosol] + H2O [cytosol] + 31-DMT or M-II, 31-O-desmethyl tacrolimus [cytosol] => ADP [cytosol] + H+ [cytosol] + Pi [cytosol] + 31-DMT or M-II, 31-O-desmethyl tacrolimus [extracellular]. efflux of 31-O-desmethyl tacrolimus into intestinal lumen by ABC transporter, no gene assigned. PMID 12190331. Closed in the default model.
- 31-DMT or M-II, 31-O-desmethyl tacrolimus [cytosol] => 31-DMT or M-II, 31-O-desmethyl tacrolimus [extracellular]. exit of 31-O-desmethyl tacrolimus into portal blood, no gene assigned. PMID 12676880, 8732283, 12676880. Closed in the default model.
- H+ + 2 NADPH + 2 O2 + pravastatin => 2 H2O + 2 NADP+ + 3'-alpha,5'beta-dihydroxy-pravastatin / 3'-alpha5'beta6'beta-trihydroxy pravastatin in the endoplasmic reticulum. conversion of pravastatin to 3-alpha-5-beta-dihydroxy pravastatin in entercoytes (EC 1.14.13.-), encoded by CYP3A4. PMID 9929499, 1680649, 9804052, 11192473. Closed in the default model.
- 3'-alpha,5'beta-dihydroxy-pravastatin / 3'-alpha5'beta6'beta-trihydroxy pravastatin [endoplasmic reticulum] => 3'-alpha,5'beta-dihydroxy-pravastatin / 3'-alpha5'beta6'beta-trihydroxy pravastatin [cytosol]. 35DHPVSitr, no gene assigned. Closed in the default model.
- 3'-alpha,5'beta-dihydroxy-pravastatin / 3'-alpha5'beta6'beta-trihydroxy pravastatin [cytosol] => 3'-alpha,5'beta-dihydroxy-pravastatin / 3'-alpha5'beta6'beta-trihydroxy pravastatin [extracellular]. 3-alpha-5-beta-dihydroxy pravastatin exit into portal blood, no gene assigned. PMID 11192473. Closed in the default model.
- HCO3- [cytosol] + 3'-alpha,5'beta-dihydroxy-pravastatin / 3'-alpha5'beta6'beta-trihydroxy pravastatin [extracellular] => HCO3- [extracellular] + 3'-alpha,5'beta-dihydroxy-pravastatin / 3'-alpha5'beta6'beta-trihydroxy pravastatin [cytosol]. uptake of 3-alpha-5-beta-dihydroxy pravastatin by hepatocytes, encoded by SLCO1B1 or SLCO2B1. PMID 17177112. Closed in the default model.
- H+ + NADPH + O2 + simvastatin lactone form => NADP+ + 3',5'-dihydrodiol-simvastatin-lactone form in the endoplasmic reticulum. formation of 3,5-dihydrodoil simvastatin (EC 1.14.13.-, 1.14.14.1), encoded by CYP2D6 or CYP3A5 or CYP2C8 or CYP3A4. PMID 9321523. Closed in the default model.
- 3',5'-dihydrodiol-simvastatin-lactone form [endoplasmic reticulum] => 3',5'-dihydrodiol-simvastatin-lactone form [cytosol]. 35DSMVitr, no gene assigned. Closed in the default model.
- ATP [cytosol] + H2O [cytosol] + 3',5'-dihydrodiol-simvastatin-lactone form [cytosol] => ADP [cytosol] + H+ [cytosol] + Pi [cytosol] + 3',5'-dihydrodiol-simvastatin-lactone form [extracellular]. efflux of 3,5-dihydrodiol-simvastatin-lactone form into bile, no gene assigned. Closed in the default model.
- H2O + 3''-hydroxy-lovastatin lactone form => H+ + 3''-hydroxy-lovastatin acid form in the cytosol. conversion of 3-hydroxy-lovastatin lactone to acid form (EC 3.1.1.2), encoded by PON3. PMID 1929403. Closed in the default model.
- ATP [cytosol] + H2O [cytosol] + 3''-hydroxy-lovastatin acid form [cytosol] => ADP [cytosol] + H+ [cytosol] + Pi [cytosol] + 3''-hydroxy-lovastatin acid form [extracellular]. release of 3-hydroxy-lovastatin acid form into bile, no gene assigned. PMID 1929403. Closed in the default model.
- H+ + NADPH + O2 + pravastatin => H2O + NADP+ + 3'-S-hydroxy-pravastatin in the endoplasmic reticulum. oxidation of pravastatin to 3-hydroxy pravastatin in hepatocytes (EC 1.14.13.-, 1.14.13.30), encoded by CYP3A4 or CYP4F2 or CYP4F3. PMID 9929499, 1680649, 9804052, 11192473. Closed in the default model.
- 3'-S-hydroxy-pravastatin [endoplasmic reticulum] => 3'-S-hydroxy-pravastatin [cytosol]. 3HPVSitr, no gene assigned. Closed in the default model.
- ATP [cytosol] + H2O [cytosol] + 3'-S-hydroxy-pravastatin [cytosol] => ADP [cytosol] + H+ [cytosol] + Pi [cytosol] + 3'-S-hydroxy-pravastatin [extracellular]. efflux of 3-S-hydroxy-pravastatin into bile, encoded by ABCC2 or ABCB11 or ABCG2. PMID 16714062, 17177112. Closed in the default model.
- 3'-S-hydroxy-pravastatin [cytosol] <=> 3'-S-hydroxy-pravastatin [extracellular]. 3-hydroxy pravastatin exit into portal blood, no gene assigned. PMID 11192473.
- HCO3- [cytosol] + 3'-S-hydroxy-pravastatin [extracellular] => HCO3- [extracellular] + 3'-S-hydroxy-pravastatin [cytosol]. uptake of 3-hydroxy pravastatin by hepatocytes, encoded by SLCO1B1 or SLCO2B1. PMID 17177112. Closed in the default model.
- ATP + CoA + 3'-S-hydroxy-pravastatin => AMP + PPi + 3'-S-hydroxy-pravastatin-CoA in the cytosol. 3HPVSCOAhc, no gene assigned.
- H2O + 3'-hydroxy-simvastatin-lactone form => H+ + 3'-hydroxy-simvastatin-acid form in the cytosol. conversion of 3-hydroxy simvastatin lactone to acid form (EC 3.1.1.2), encoded by PON3. PMID 1976071, 9321523. Closed in the default model.
- ATP [cytosol] + H2O [cytosol] + 3'-hydroxy-simvastatin-acid form [cytosol] => ADP [cytosol] + H+ [cytosol] + Pi [cytosol] + 3'-hydroxy-simvastatin-acid form [extracellular]. efflux of 3-hydroxy-simvastatin-acid form into bile, no gene assigned. Closed in the default model.
- 6'-beta-hydroxy simvastatin lactone => 3'-hydroxy-simvastatin-lactone form in the endoplasmic reticulum. acid catalyzed rearrangement of 6-beta-hydroxy-simvastatin to 3-hydroxy simvastatin (EC 1.14.13.-, 1.14.14.1), encoded by CYP2D6 or CYP3A5 or CYP2C8 or CYP3A4. PMID 9321523, 9804052, 1976071, 1971563, 15998357, 9217719, 16388406. Closed in the default model.
- 3'-hydroxy-simvastatin-lactone form [endoplasmic reticulum] => 3'-hydroxy-simvastatin-lactone form [cytosol]. 3HSMVitr, no gene assigned. Closed in the default model.
- pravastatin => 3-alpha-iso-pravastatin in the cytosol. isomerization of pravastatin to 3-alpha-iso-pravastatin in hepatocytes, no gene assigned. PMID 9929499, 1680649, 11192473, 9804052. Closed in the default model.
- H+ + NADPH + O2 + acetaminophen/paracetamol => H2O + NADP+ + 3-hydroxy-acetaminophen in the endoplasmic reticulum. oxidation of acetaminophen to 3-OH-acetaminophen in hepatocytes (EC 1.14.13.-), encoded by CYP2E1 or CYP2A6. PMID 11095574. Closed in the default model.
- ATP [cytosol] + H2O [cytosol] + 4-beta-OH-gliclazide [cytosol] => ADP [cytosol] + H+ [cytosol] + Pi [cytosol] + 4-beta-OH-gliclazide [extracellular]. excretion of 4-beta-OH-gliclazide into bile, no gene assigned. PMID 1794262. Closed in the default model.
- H+ + NADPH + O2 + Gliclazide => H2O + NADP+ + 4-beta-OH-gliclazide in the endoplasmic reticulum. oxidation of gliclazide to 4-beta-OH-gliclazide in hepatocytes, no gene assigned. PMID 18204476, 1794262, 17517049, 8825191, 3984386. Closed in the default model.
- 4-beta-OH-gliclazide [endoplasmic reticulum] => 4-beta-OH-gliclazide [cytosol]. 4BHGLZitr, no gene assigned. Closed in the default model.
- 4-beta-OH-gliclazide [cytosol] => 4-beta-OH-gliclazide [extracellular]. excretion of 4-beta-OH-gliclazide into hepatic vein, no gene assigned. PMID 8825191. Closed in the default model.
- H+ + NADPH + O2 + atorvastatin-acid => H2O + NADP+ + 4-hydroxy-atorvastatin-acid / para-hydroxy-atorvastatin acid in the endoplasmic reticulum. oxidation of atorvastatin acid to 4-hydroxy-atorvastatin-acid in hepatocytes (EC 1.14.13.-, 1.14.14.1), encoded by CYP3A5 or CYP2C8 or CYP3A4. PMID 14531725, 9804052, 12036392, 15998357, 16388406, 18720283. Closed in the default model.
- 4-hydroxy-atorvastatin-acid / para-hydroxy-atorvastatin acid [endoplasmic reticulum] => 4-hydroxy-atorvastatin-acid / para-hydroxy-atorvastatin acid [cytosol]. 4HATVACIDitr, no gene assigned. Closed in the default model.
- ATP [cytosol] + H2O [cytosol] + 4-hydroxy-atorvastatin-acid / para-hydroxy-atorvastatin acid [cytosol] => ADP [cytosol] + H+ [cytosol] + Pi [cytosol] + 4-hydroxy-atorvastatin-acid / para-hydroxy-atorvastatin acid [extracellular]. efflux of 4-hydroxy-atorvastatin-acid into bile, encoded by ABCC2 or ABCB1. PMID 17470524, 16258024. Closed in the default model.
- HCO3- [cytosol] + 4-hydroxy-atorvastatin-acid / para-hydroxy-atorvastatin acid [extracellular] => HCO3- [extracellular] + 4-hydroxy-atorvastatin-acid / para-hydroxy-atorvastatin acid [cytosol]. uptake of 4-hydroxy-atorvastatin-acid into hepatocytes, encoded by SLCO1B1 or SLCO2B1. Closed in the default model.
- 4-hydroxy-atorvastatin-acid / para-hydroxy-atorvastatin acid [cytosol] => 4-hydroxy-atorvastatin-acid / para-hydroxy-atorvastatin acid [extracellular]. efflux of 4-hydroxy-atorvastatin-acid into portal blood, no gene assigned. PMID 14531725, 9804052, 12036392, 18720283. Closed in the default model.
- ATP + 4-hydroxy-atorvastatin-acid / para-hydroxy-atorvastatin acid => AMP + PPi + 4-hydroxy-atorvastatin-lactone / para-hydroxy-atorvastatin lactone in the cytosol. conversion of 4-hydroxy-atorvastatin-lactone to its acid form in hepatocytes, no gene assigned. PMID 11038166, 14531725, 11950779. Closed in the default model.
- H2O + 4-hydroxy-atorvastatin-lactone / para-hydroxy-atorvastatin lactone => H+ + 4-hydroxy-atorvastatin-acid / para-hydroxy-atorvastatin acid in the cytosol. conversion of 4-hydroxy-atorvastatin-lactone to its acid form in hepatocytes (EC 3.1.1.2), encoded by PON3. PMID 11038166, 14531725, 11950779. Closed in the default model.
- ATP [cytosol] + H2O [cytosol] + 4-hydroxy-atorvastatin-lactone / para-hydroxy-atorvastatin lactone [cytosol] => ADP [cytosol] + H+ [cytosol] + Pi [cytosol] + 4-hydroxy-atorvastatin-lactone / para-hydroxy-atorvastatin lactone [extracellular]. efflux of 4-hydroxy-atorvastatin-lactone into bile, encoded by ABCC2 or ABCB1. PMID 17470524, 16258024. Closed in the default model.
- HCO3- [cytosol] + 4-hydroxy-atorvastatin-lactone / para-hydroxy-atorvastatin lactone [extracellular] => HCO3- [extracellular] + 4-hydroxy-atorvastatin-lactone / para-hydroxy-atorvastatin lactone [cytosol]. uptake of 4-hydroxy-atorvastatin-lactone into hepatocytes, encoded by SLCO1B1 or SLCO2B1. Closed in the default model.
- 4-hydroxy-atorvastatin-lactone / para-hydroxy-atorvastatin lactone [cytosol] => 4-hydroxy-atorvastatin-lactone / para-hydroxy-atorvastatin lactone [extracellular]. efflux of 4-hydroxy-atorvastatin-lactone into portal blood, no gene assigned. PMID 14531725, 9804052, 12036392, 18720283. Closed in the default model.
- H+ + NADPH + O2 + atorvastatin-lactone => H2O + NADP+ + 4-hydroxy-atorvastatin-lactone / para-hydroxy-atorvastatin lactone in the endoplasmic reticulum. oxidation of atorvastatin lactone to 4-hydroxy-atorvastatin-lactone in hepatocytes (EC 1.14.13.-, 1.14.14.1), encoded by CYP3A5 or CYP3A4. PMID 14531725, 9804052, 12036392, 15998357, 16388406, 18720283. Closed in the default model.
- 4-hydroxy-atorvastatin-lactone / para-hydroxy-atorvastatin lactone [endoplasmic reticulum] => 4-hydroxy-atorvastatin-lactone / para-hydroxy-atorvastatin lactone [cytosol]. 4HATVLACitr, no gene assigned. Closed in the default model.
- 4-OH-midazolam-glucuronide [cytosol] => 4-OH-midazolam-glucuronide [extracellular]. efflux of 4-OH-midazolam-glucuronide into hepatic vein, no gene assigned. PMID 18256203, 7199324. Closed in the default model.
- UDP-glucuronate + 4-OH-midazolam => H+ + UDP + 4-OH-midazolam-glucuronide in the endoplasmic reticulum. glucuronidation of 4-OH-midazolam in enterocytes, encoded by UGT2B4 or UGT2B7 or UGT1A4. PMID 8689807, 3196361, 8185679, 18256203, 17998299. Closed in the default model.

Subsystem: Drug metabolism